Carbon metabolism - Campylobacter lanienae
KEGG pathway clx01200
Organism: Campylobacter lanienae (Prokaryotes > Bacteria > Campylobacterota > Campylobacter)
Projected from a reference pathway through KEGG orthologs, so not all of it need apply to this organism.
Class: Pathway map

Glycolysis, core module involving three-carbon compounds (module M00002, complete in this genome)
Step 1: Glycerone phosphate <=> D-Glyceraldehyde 3-phosphate. D-Glyceraldehyde 3-phosphate <=> Glycerone phosphate (R01015, EC 5.3.1.1). Catalysed by triosephosphate isomerase (TIM): tpiA (CLAN_0240).
Step 2: D-Glyceraldehyde 3-phosphate <=> 3-Phospho-D-glyceroyl phosphate. D-Glyceraldehyde 3-phosphate + Orthophosphate + NAD+ <=> 3-Phospho-D-glyceroyl phosphate + NADH + H+ (R01061, EC 1.2.1.12). Catalysed by glyceraldehyde 3-phosphate dehydrogenase (phosphorylating): gapA (CLAN_0242).
Step 3: 3-Phospho-D-glyceroyl phosphate <=> 3-Phospho-D-glycerate. ATP + 3-Phospho-D-glycerate <=> ADP + 3-Phospho-D-glyceroyl phosphate (R01512, EC 2.7.2.3). Catalysed by phosphoglycerate kinase: pgk (CLAN_0241).
Step 4: 3-Phospho-D-glycerate <=> 2-Phospho-D-glycerate. 2-Phospho-D-glycerate <=> 3-Phospho-D-glycerate (R01518, EC 5.4.2.12). Catalysed by 2,3-bisphosphoglycerate-independent phosphoglycerate mutase: pgm (CLAN_1167).
Step 5: 2-Phospho-D-glycerate <=> Phosphoenolpyruvate. 2-Phospho-D-glycerate <=> Phosphoenolpyruvate + H2O (R00658, EC 4.2.1.11). Catalysed by enolase 1/2/3: eno (CLAN_0082).
Step 6: Phosphoenolpyruvate => Pyruvate. ATP + Pyruvate <=> ADP + Phosphoenolpyruvate (R00200, EC 2.7.1.40). Catalysed by pyruvate kinase: pykF (CLAN_0420).

Pentose phosphate pathway, non-oxidative phase, fructose-6P => ribose-5P (module M00007, complete in this genome)
Step 1: D-Fructose 6-phosphate + D-Glyceraldehyde 3-phosphate <=> D-Erythrose 4-phosphate + D-Xylulose 5-phosphate (R01067, EC 2.2.1.1). Catalysed by transketolase: tkt (CLAN_1539).
Step 2: D-Erythrose 4-phosphate + D-Fructose 6-phosphate <=> Sedoheptulose 7-phosphate + D-Glyceraldehyde 3-phosphate. Sedoheptulose 7-phosphate + D-Glyceraldehyde 3-phosphate <=> D-Erythrose 4-phosphate + D-Fructose 6-phosphate (R08575, EC 2.2.1.2). Catalysed by transaldolase: tal (CLAN_0229).
Step 3: Sedoheptulose 7-phosphate + D-Glyceraldehyde 3-phosphate <=> D-Ribose 5-phosphate + D-Xylulose 5-phosphate (R01641, EC 2.2.1.1). Catalysed by transketolase: tkt.
Step 4: D-Xylulose 5-phosphate <=> D-Ribulose 5-phosphate. D-Ribulose 5-phosphate <=> D-Xylulose 5-phosphate (R01529, EC 5.1.3.1). Catalysed by ribulose-phosphate 3-epimerase: rpe (CLAN_0857).
Step 5: D-Ribulose 5-phosphate <=> D-Ribose 5-phosphate. D-Ribose 5-phosphate <=> D-Ribulose 5-phosphate (R01056, EC 5.3.1.6). Catalysed by ribose 5-phosphate isomerase B: rpiB (CLAN_0939).

Serine biosynthesis, glycerate-3P => serine (module M00020, complete in this genome)
Step 1: 3-Phospho-D-glycerate => 3-Phosphonooxypyruvate. 3-Phospho-D-glycerate + NAD+ <=> 3-Phosphonooxypyruvate + NADH + H+ (R01513, EC 1.1.1.95). Catalysed by D-3-phosphoglycerate dehydrogenase / 2-oxoglutarate reductase: serA (CLAN_0617).
Step 2: 3-Phosphonooxypyruvate => O-Phospho-L-serine. O-Phospho-L-serine + 2-Oxoglutarate <=> 3-Phosphonooxypyruvate + L-Glutamate (R04173, EC 2.6.1.52). Catalysed by phosphoserine aminotransferase: serC (CLAN_0337).
Step 3: O-Phospho-L-serine => L-Serine. O-Phospho-L-serine + H2O <=> L-Serine + Orthophosphate (R00582, EC 3.1.3.3). Catalysed by phosphoserine phosphatase: serB (CLAN_0228).

Citrate cycle, first carbon oxidation, oxaloacetate => 2-oxoglutarate (module M00010, complete in this genome)
Step 1: Oxaloacetate + Acetyl-CoA <=> Citrate. Citrate + CoA <=> Acetyl-CoA + H2O + Oxaloacetate (R00351, EC 2.3.3.1, 2.3.3.5). Catalysed by citrate synthase: gltA (CLAN_0045); 2-methylcitrate synthase: prpC (CLAN_0439).
Step 2: Citrate => Isocitrate. Citrate <=> cis-Aconitate + H2O (R01325, EC 4.2.1.3). Catalysed by aconitate hydratase 2 / 2-methylisocitrate dehydratase: acnB (CLAN_1018). Then: Isocitrate <=> cis-Aconitate + H2O (R01900, EC 4.2.1.3). Catalysed by aconitate hydratase 2 / 2-methylisocitrate dehydratase: acnB. Alternatively: Citrate <=> Isocitrate (R01324, EC 4.2.1.3). Catalysed by aconitate hydratase 2 / 2-methylisocitrate dehydratase: acnB.
Step 3: Isocitrate => 2-Oxoglutarate. Isocitrate + NADP+ <=> Oxalosuccinate + NADPH + H+ (R01899, EC 1.1.1.42). Catalysed by isocitrate dehydrogenase: icd (CLAN_0851). Then: Oxalosuccinate <=> 2-Oxoglutarate + CO2 (R00268, EC 1.1.1.42). Catalysed by isocitrate dehydrogenase: icd. Alternatively: Isocitrate + NADP+ <=> 2-Oxoglutarate + CO2 + NADPH + H+ (R00267, EC 1.1.1.42). Catalysed by isocitrate dehydrogenase: icd.

Cysteine biosynthesis, serine => cysteine (module M00021, complete in this genome)
Step 1: L-Serine => O-Acetyl-L-serine. L-Serine + Acetyl-CoA <=> O-Acetyl-L-serine + CoA (R00586, EC 2.3.1.30). Catalysed by serine O-acetyltransferase: cysE (CLAN_0683).
Step 2: O-Acetyl-L-serine + Hydrogen sulfide => L-Cysteine. O-Acetyl-L-serine + Hydrogen sulfide <=> L-Cysteine + Acetate (R00897, EC 2.5.1.47). Catalysed by cysteine synthase: cysK (CLAN_0772).

Phosphate acetyltransferase-acetate kinase pathway, acetyl-CoA => acetate (module M00579, complete in this genome)
Step 1: Acetyl-CoA <=> Acetyl phosphate. Acetyl-CoA + Orthophosphate <=> CoA + Acetyl phosphate (R00230, EC 2.3.1.8). Catalysed by phosphate acetyltransferase: pta (CLAN_0376).
Step 2: Acetyl phosphate <=> Acetate. ATP + Acetate <=> ADP + Acetyl phosphate (R00315, EC 2.7.2.1). Catalysed by acetate kinase: ackA (CLAN_0375).

Reductive pentose phosphate cycle (Calvin cycle) (module M00165, partly present)
Step 1: CO2 + D-Ribulose 1,5-bisphosphate => 3-Phospho-D-glycerate. Reaction R00024. No gene is listed for this step.
Step 2: 3-Phospho-D-glycerate <=> 3-Phospho-D-glyceroyl phosphate. Reaction R01512 (pgk), as in step 3 of module M00002.
Step 3: 3-Phospho-D-glyceroyl phosphate <=> D-Glyceraldehyde 3-phosphate. Reaction R01061 (gapA), as in step 2 of module M00002.
Step 4: D-Glyceraldehyde 3-phosphate <=> Glycerone phosphate. Reaction R01015 (tpiA), as in step 1 of module M00002.
Step 5: D-Glyceraldehyde 3-phosphate + Glycerone phosphate <=> D-Fructose 1,6-bisphosphate. D-Fructose 1,6-bisphosphate <=> Glycerone phosphate + D-Glyceraldehyde 3-phosphate (R01068, EC 4.1.2.13). Catalysed by fructose-bisphosphate aldolase, class II: fbaA (CLAN_1011).
Step 6: D-Fructose 1,6-bisphosphate => D-Fructose 6-phosphate. D-Fructose 1,6-bisphosphate + H2O <=> D-Fructose 6-phosphate + Orthophosphate (R00762, EC 3.1.3.11). Catalysed by fructose-1,6-bisphosphatase I: fbp (CLAN_0953).
Step 7: D-Fructose 6-phosphate + D-Glyceraldehyde 3-phosphate <=> D-Erythrose 4-phosphate + D-Xylulose 5-phosphate. Reaction R01067 (tkt), as in step 1 of module M00007.
Step 8: D-Erythrose 4-phosphate + Glycerone phosphate => Sedoheptulose 1,7-bisphosphate. Sedoheptulose 1,7-bisphosphate <=> Glycerone phosphate + D-Erythrose 4-phosphate (R01829, EC 4.1.2.13). Catalysed by fructose-bisphosphate aldolase, class II: fbaA.
Step 9: From the product of step 7: D-Erythrose 4-phosphate + D-Fructose 6-phosphate <=> Sedoheptulose 7-phosphate + D-Glyceraldehyde 3-phosphate. Reaction R08575 (tal), as in step 2 of module M00007.
Step 10: From the product of step 8: Sedoheptulose 1,7-bisphosphate => Sedoheptulose 7-phosphate. Reaction R01845. No gene is listed for this step.
Step 11: Sedoheptulose 7-phosphate + D-Glyceraldehyde 3-phosphate <=> D-Ribose 5-phosphate + D-Xylulose 5-phosphate. Reaction R01641 (tkt), as in step 3 of module M00007.
Step 12: D-Ribose 5-phosphate <=> D-Ribulose 5-phosphate. Reaction R01056 (rpiB), as in step 5 of module M00007.
Step 13: From the product of step 11: D-Xylulose 5-phosphate <=> D-Ribulose 5-phosphate. Reaction R01529 (rpe), as in step 4 of module M00007.
Step 14: D-Ribulose 5-phosphate => D-Ribulose 1,5-bisphosphate. Reaction R01523. No gene is listed for this step.

Citrate cycle (TCA cycle, Krebs cycle) (module M00009, partly present)
Step 1: Acetyl-CoA + Oxaloacetate <=> Citrate. Reaction R00351 (gltA, prpC), as in step 1 of module M00010.
Step 2: Citrate => Isocitrate. Reaction R01325 (acnB), as in step 2 of module M00010. Then: Reaction R01900 (acnB), as in step 2 of module M00010. Alternatively: Reaction R01324 (acnB), as in step 2 of module M00010.
Step 3: Isocitrate => 2-Oxoglutarate. Reaction R01899 (icd), as in step 3 of module M00010. Then: Reaction R00268 (icd), as in step 3 of module M00010. Alternatively: Reaction R00267 (icd), as in step 3 of module M00010.
Step 4: 2-Oxoglutarate + Enzyme N6-(lipoyl)lysine => [Dihydrolipoyllysine-residue succinyltransferase] S-succinyldihydrolipoyllysine. Reaction R00621 then R03316 or R01700. No gene is listed for this step.
Step 5: [Dihydrolipoyllysine-residue succinyltransferase] S-succinyldihydrolipoyllysine => Succinyl-CoA + Enzyme N6-(dihydrolipoyl)lysine. Reaction R02570. No gene is listed for this step.
Step 6: Enzyme N6-(dihydrolipoyl)lysine => Enzyme N6-(lipoyl)lysine. Reaction R07618. No gene is listed for this step.
- Alternative to steps 4-5: 2-Oxoglutarate <=> Succinyl-CoA. 2 Reduced ferredoxin + Succinyl-CoA + CO2 + 2 H+ <=> 2 Oxidized ferredoxin + 2-Oxoglutarate + CoA (R01197, EC 1.2.7.11, 1.2.7.3). Catalysed by 2-oxoglutarate/2-oxoacid ferredoxin oxidoreductase subunit alpha: oorA (CLAN_0848); 2-oxoglutarate/2-oxoacid ferredoxin oxidoreductase subunit beta: oorB (CLAN_0847); 2-oxoglutarate ferredoxin oxidoreductase subunit delta: oorD (CLAN_0849); 2-oxoglutarate ferredoxin oxidoreductase subunit gamma: oorC (CLAN_0846).
Step 7: Succinyl-CoA <=> Succinate. Succinyl-CoA + Acetate <=> Acetyl-CoA + Succinate (R10343, EC 2.8.3.18). Catalysed by succinyl-CoA:acetate CoA-transferase: CLAN_0745.
Step 8: Succinate <=> Fumarate. Reaction R02164. No gene is listed for this step.
Step 9: Fumarate <=> (S)-Malate. (S)-Malate <=> Fumarate + H2O (R01082, EC 4.2.1.2). Catalysed by fumarate hydratase, class II: fumC (CLAN_1095).
Step 10: (S)-Malate => Oxaloacetate. (S)-Malate + NAD+ <=> Oxaloacetate + NADH + H+ (R00342, EC 1.1.1.37). Catalysed by malate dehydrogenase: mdh (CLAN_0850). Alternatively: (S)-Malate + Quinone <=> Oxaloacetate + Hydroquinone (R00361, EC 1.1.5.4). Catalysed by malate dehydrogenase (quinone): mqo (CLAN_0419).

Methylcitrate cycle (module M00982, partly present)
Step 1: Oxaloacetate + Propanoyl-CoA <=> 2-Methylcitrate. 2-Methylcitrate + CoA <=> Propanoyl-CoA + Oxaloacetate + H2O (R00931, EC 2.3.3.5). Catalysed by 2-methylcitrate synthase: prpC.
Step 2: 2-Methylcitrate => 2-Methyl-trans-aconitate. Reaction R11263. No gene is listed for this step.
Step 3: 2-Methyl-trans-aconitate => (Z)-But-2-ene-1,2,3-tricarboxylate. Reaction R11264. No gene is listed for this step.
- Alternative to steps 2-3: 2-Methylcitrate => (Z)-But-2-ene-1,2,3-tricarboxylate. 2-Methylcitrate <=> (Z)-But-2-ene-1,2,3-tricarboxylate + H2O (R04424, EC 4.2.1.79). Catalysed by 2-methylcitrate dehydratase: prpD (CLAN_0438).
Step 4: (Z)-But-2-ene-1,2,3-tricarboxylate <=> (2S,3R)-3-Hydroxybutane-1,2,3-tricarboxylate. (2S,3R)-3-Hydroxybutane-1,2,3-tricarboxylate <=> (Z)-But-2-ene-1,2,3-tricarboxylate + H2O (R04425, EC 4.2.1.99). Catalysed by aconitate hydratase 2 / 2-methylisocitrate dehydratase: acnB.
Step 5: (2S,3R)-3-Hydroxybutane-1,2,3-tricarboxylate <=> Succinate. (2S,3R)-3-Hydroxybutane-1,2,3-tricarboxylate <=> Pyruvate + Succinate (R00409, EC 4.1.3.30). Catalysed by methylisocitrate lyase: prpB (CLAN_0440).
Step 6: Succinate <=> Fumarate. Reaction R02164. No gene is listed for this step.
Step 7: Fumarate <=> (S)-Malate. Reaction R01082 (fumC), as in step 9 of module M00009.
Step 8: (S)-Malate => Oxaloacetate. Reaction R00342 (mdh), as in step 10 of module M00009. Alternatively: Reaction R00361 (mqo), as in step 10 of module M00009.

Further reactions
- Acetyl-CoA => Malonyl-CoA. ATP + Acetyl-CoA + HCO3- <=> ADP + Orthophosphate + Malonyl-CoA (R00742, EC 6.4.1.2). Catalysed by acetyl-CoA carboxylase, biotin carboxylase subunit: accC (CLAN_1522); acetyl-CoA carboxylase carboxyl transferase subunit alpha: accA (CLAN_1171); acetyl-CoA carboxylase carboxyl transferase subunit beta: accD (CLAN_0334); acetyl-CoA carboxylase biotin carboxyl carrier protein: accB (CLAN_1521).
- Acetyl-CoA <=> Pyruvate. 2 Reduced ferredoxin + Acetyl-CoA + CO2 + 2 H+ <=> 2 Oxidized ferredoxin + Pyruvate + CoA (R01196, EC 1.2.7.1, 1.2.7.11). Catalysed by 2-oxoglutarate/2-oxoacid ferredoxin oxidoreductase subunit alpha: oorA; 2-oxoglutarate/2-oxoacid ferredoxin oxidoreductase subunit beta: oorB; pyruvate-ferredoxin/flavodoxin oxidoreductase: por (CLAN_1290).
- Acetyl-CoA <=> Pyruvate. Pyruvate + CoA + Oxidized flavodoxin <=> Acetyl-CoA + CO2 + Reduced flavodoxin (R10866, EC 1.2.8.1). Catalysed by pyruvate-ferredoxin/flavodoxin oxidoreductase: por.
- Pyruvate => Oxaloacetate. ATP + Pyruvate + HCO3- <=> ADP + Orthophosphate + Oxaloacetate (R00344, EC 6.4.1.1). Catalysed by pyruvate carboxylase subunit A: pycA (CLAN_1036); pyruvate carboxylase subunit B: pycB (CLAN_1120).
- alpha-D-Glucose 6-phosphate <=> D-Fructose 6-phosphate (R13199, EC 5.3.1.9). Catalysed by glucose-6-phosphate isomerase: pgi (CLAN_0641).
- Hydrogen peroxide => Oxygen. 2 Hydrogen peroxide <=> Oxygen + 2 H2O (R00009, EC 1.11.1.6). Catalysed by catalase: katA (CLAN_0769).
- Glycine => L-Serine. 5,10-Methylenetetrahydrofolate + Glycine + H2O <=> Tetrahydrofolate + L-Serine (R00945, EC 2.1.2.1). Catalysed by glycine hydroxymethyltransferase: glyA (CLAN_0706).
- 10-Formyltetrahydrofolate => 5,10-Methenyltetrahydrofolate. 5,10-Methenyltetrahydrofolate + H2O <=> 10-Formyltetrahydrofolate + H+ (R01655, EC 3.5.4.9). Catalysed by methylenetetrahydrofolate dehydrogenase (NADP+) / methenyltetrahydrofolate cyclohydrolase: folD (CLAN_0941).
- 5,10-Methenyltetrahydrofolate => 5,10-Methylenetetrahydrofolate. 5,10-Methylenetetrahydrofolate + NADP+ <=> 5,10-Methenyltetrahydrofolate + NADPH (R01220, EC 1.5.1.5). Catalysed by methylenetetrahydrofolate dehydrogenase (NADP+) / methenyltetrahydrofolate cyclohydrolase: folD.
- Oxaloacetate => Phosphoenolpyruvate. ATP + Oxaloacetate <=> ADP + Phosphoenolpyruvate + CO2 (R00341, EC 4.1.1.49). Catalysed by phosphoenolpyruvate carboxykinase (ATP): pckA (CLAN_1121).
- (S)-Malate <=> Pyruvate + CO2. (S)-Malate + NADP+ <=> Pyruvate + CO2 + NADPH + H+ (R00216, EC 1.1.1.40). Catalysed by malate dehydrogenase (oxaloacetate-decarboxylating)(NADP+): mez (CLAN_1395).
- D-Ribose 5-phosphate <=> 5-Phospho-alpha-D-ribose 1-diphosphate. ATP + D-Ribose 5-phosphate <=> AMP + 5-Phospho-alpha-D-ribose 1-diphosphate (R01049, EC 2.7.6.1). Catalysed by ribose-phosphate pyrophosphokinase: prs (CLAN_0177).
- alpha-D-Glucose 6-phosphate <=> beta-D-Fructose 6-phosphate (R02740, EC 5.3.1.9). Catalysed by glucose-6-phosphate isomerase: pgi.
- L-Serine => Ammonia + Pyruvate. L-Serine <=> Pyruvate + Ammonia (R00220, EC 4.3.1.19). Catalysed by threonine dehydratase: ilvA (CLAN_0574).
- Formate => CO2. Formate + NAD+ <=> H+ + CO2 + NADH (R00519, EC 1.17.1.9). Catalysed by formate dehydrogenase iron-sulfur subunit: CLAN_0534; formate dehydrogenase subunit gamma: CLAN_0535.

Modules complete in this genome
- Serine biosynthesis, glycerate-3P => serine (M00020)
- Cysteine biosynthesis, serine => cysteine (M00021)
- Citrate cycle, first carbon oxidation, oxaloacetate => 2-oxoglutarate (M00010)
- Glycolysis, core module involving three-carbon compounds (M00002)
- PRPP biosynthesis, ribose-5P => PRPP (M00005)
- Pentose phosphate pathway, non-oxidative phase, fructose-6P => ribose-5P (M00007)
- Phosphate acetyltransferase-acetate kinase pathway, acetyl-CoA => acetate (M00579)
- Pyruvate oxidation, pyruvate => acetyl-CoA (M00307)
